Heme synthesis in Cutibacterium acnes HL110PA3
Subsystem of AGORA2 Cutibacterium acnes HL110PA3, a genome-scale metabolic model of Cutibacterium acnes HL110PA3, version 2.01. It holds 10 reactions and 11 genes.

reaction | equation | compartment | EC | gene rule | PMID
G1SAT: glutamate-1-semialdehyde aminotransferase | L-Glutamate 1-semialdehyde ⇌ 5-Amino-4-oxopentanoate | cytosol | 5.4.3.8 | HMPREF9577_RS07850 | -
PPBNGS: Porphobilinogen Synthase | 2 5-Amino-4-oxopentanoate → 2 Water + proton + Porphobilinogen | cytosol | 4.2.1.24 | HMPREF9577_RS07845 | -
HMBS: Hydroxymethylbilane Synthase | Water + 4 Porphobilinogen → Hydroxymethylbilane + 4 Ammonium | cytosol | 2.5.1.61, 4.3.1.8 | HMPREF9577_RS07835 | -
UPP3S: Uroporphyrinogen-Iii Synthase | Hydroxymethylbilane → Water + Uroporphyrinogen III | cytosol | 4.2.1.75 | HMPREF9577_RS07840 or HMPREF9577_RS07760 | -
UPPDC1: Uroporphyrinogen Decarboxylase (Uroporphyrinogen Iii) | 4 proton + Uroporphyrinogen III → 4 Carbon dioxide + Coproporphyrinogen III | cytosol | 4.1.1.37 | HMPREF9577_RS07825 | -
CPPPGO: Coproporphyrinogen Oxidase (O2 Required) | Coproporphyrinogen III + 2 proton + O2 → 2 Carbon dioxide + 2 Water + Protoporphyrinogen IX | cytosol | 1.3.3.3 | HMPREF9577_RS01875 | -
PPPH: protoporphyrin hydrolase | 3 O2 + 2 Protoporphyrinogen IX → 6 Water + 2 Protoporphyrin | cytosol | 1.3.3.4 | HMPREF9577_RS04125 or HMPREF9577_RS07830 | -
FCLTc: Ferrochelatase, Cytosol | Fe2+ + Protoporphyrin → 2 proton + Protoheme | cytosol | - | HMPREF9577_RS07815 | -
HEMEOS: Heme O synthase | Farnesyl diphosphate + Water + Protoheme → Heme O + Diphosphate | cytosol | 2.5.1.- | HMPREF9577_RS05355 | -
UPPDC2b: uroporphyrinogen decarboxylase (uroporphyrinogen I) | UroporphyrinogenI + 4 proton → 4 Carbon dioxide + Coproporphyrinogen I | cytosol | 4.1.1.37 | HMPREF9577_RS07825 | -

Genes: HMPREF9577_RS01875, HMPREF9577_RS07815, HMPREF9577_RS07850, HMPREF9577_RS05355, HMPREF9577_RS07835, HMPREF9577_RS07845, HMPREF9577_RS04125, HMPREF9577_RS07830, HMPREF9577_RS07840, HMPREF9577_RS07760, HMPREF9577_RS07825